Pathway: Metabolic pathways - Candidatus Levibacter sp. Uisw_134_01
KEGG pathway levi01100
Organism: Candidatus Levibacter sp. Uisw_134_01 (Prokaryotes > Bacteria > Alphaproteobacteria > Levibacter)
Projected from a reference pathway through KEGG orthologs, so not all of it need apply to this organism.
Only part of this genome's gene assignments is listed here.
Class: Pathway map

[Reactions]
- Succinate <=> Succinyl-CoA. ATP + Succinate + CoA <=> ADP + Orthophosphate + Succinyl-CoA (R00405, EC 6.2.1.5). Catalysed by succinyl-CoA synthetase alpha subunit: sucD (ABXT66_10550).
- (S)-2-Acetolactate <=> 3-Hydroxy-3-methyl-2-oxobutanoic acid (R05071, EC 1.1.1.86). Catalysed by ketol-acid reductoisomerase: ilvC (ABXT66_07160).
- 3-Hydroxy-3-methyl-2-oxobutanoic acid => (R)-2,3-Dihydroxy-3-methylbutanoate. (R)-2,3-Dihydroxy-3-methylbutanoate + NADP+ <=> 3-Hydroxy-3-methyl-2-oxobutanoic acid + NADPH + H+ (R04440, EC 1.1.1.86). Catalysed by ketol-acid reductoisomerase: ilvC.
- (S)-2-Acetolactate => (R)-2,3-Dihydroxy-3-methylbutanoate. (R)-2,3-Dihydroxy-3-methylbutanoate + NADP+ <=> (S)-2-Acetolactate + NADPH + H+ (R04439, EC 1.1.1.86). Catalysed by ketol-acid reductoisomerase: ilvC.
- (S)-2-Aceto-2-hydroxybutanoate <=> (R)-3-Hydroxy-3-methyl-2-oxopentanoate (R05069, EC 1.1.1.86). Catalysed by ketol-acid reductoisomerase: ilvC.
- (R)-3-Hydroxy-3-methyl-2-oxopentanoate => (R)-2,3-Dihydroxy-3-methylpentanoate. (R)-2,3-Dihydroxy-3-methylpentanoate + NADP+ <=> (R)-3-Hydroxy-3-methyl-2-oxopentanoate + NADPH + H+ (R05068, EC 1.1.1.86). Catalysed by ketol-acid reductoisomerase: ilvC.
- Phosphoenolpyruvate <=> Pyruvate. ATP + Pyruvate <=> ADP + Phosphoenolpyruvate (R00200, EC 2.7.1.40). Catalysed by pyruvate kinase: pyk (ABXT66_01710).
- GTP <=> 2,5-Diamino-6-(5-phospho-D-ribosylamino)pyrimidin-4(3H)-one. GTP + 4 H2O <=> Formate + 2,5-Diamino-6-(5-phospho-D-ribosylamino)pyrimidin-4(3H)-one + 2 Orthophosphate (R00425, EC 3.5.4.25). Catalysed by 3,4-dihydroxy 2-butanone 4-phosphate synthase / GTP cyclohydrolase II: ribB (ABXT66_05195).
- D-Ribulose 5-phosphate <=> L-3,4-Dihydroxybutan-2-one 4-phosphate. D-Ribulose 5-phosphate <=> L-3,4-Dihydroxybutan-2-one 4-phosphate + Formate (R07281, EC 4.1.99.12). Catalysed by 3,4-dihydroxy 2-butanone 4-phosphate synthase / GTP cyclohydrolase II: ribB.
- 2,3,4,5-Tetrahydrodipicolinate <=> N-Succinyl-2-L-amino-6-oxoheptanedioate. Succinyl-CoA + 2,3,4,5-Tetrahydrodipicolinate + H2O <=> CoA + N-Succinyl-2-L-amino-6-oxoheptanedioate (R04365, EC 2.3.1.117). Catalysed by 2,3,4,5-tetrahydropyridine-2,6-dicarboxylate N-succinyltransferase: dapD (ABXT66_01405).
- Acetate <=> Acetyl-CoA. ATP + Acetate + CoA <=> AMP + Diphosphate + Acetyl-CoA (R00235, EC 6.2.1.1). Catalysed by acetyl-CoA synthetase: acs (ABXT66_09315).
- 3-(Methylthio)propanoate <=> 3-(Methylthio)propanoyl-CoA. ATP + 3-(Methylthio)propanoate + CoA <=> AMP + Diphosphate + 3-(Methylthio)propanoyl-CoA (R10820, EC 6.2.1.44). Catalysed by 3-(methylthio)propionyl---CoA ligase: ABXT66_06780.
- Acetate <=> Acetyl adenylate. ATP + Acetate <=> Diphosphate + Acetyl adenylate (R00316, EC 6.2.1.1). Catalysed by acetyl-CoA synthetase: acs.
- Acetyl adenylate <=> Acetyl-CoA. Acetyl adenylate + CoA <=> AMP + Acetyl-CoA (R00236, EC 6.2.1.1). Catalysed by acetyl-CoA synthetase: acs.
- Phosphoenolpyruvate <=> Pyruvate. Nucleoside triphosphate + Pyruvate <=> NDP + Phosphoenolpyruvate (R02320, EC 2.7.1.40). Catalysed by pyruvate kinase: pyk.
- Itaconate <=> Itaconyl-CoA. ATP + Itaconate + CoA <=> ADP + Orthophosphate + Itaconyl-CoA (R02404, EC 6.2.1.5). Catalysed by succinyl-CoA synthetase alpha subunit: sucD.
- GDP <=> GTP. GTP + Pyruvate <=> GDP + Phosphoenolpyruvate (R00430, EC 2.7.1.40). Catalysed by pyruvate kinase: pyk.
- Guanine <=> GMP. GMP + Diphosphate <=> Guanine + 5-Phospho-alpha-D-ribose 1-diphosphate (R01229, EC 2.4.2.8). Catalysed by hypoxanthine phosphoribosyltransferase: hpt (ABXT66_00545).
- Xanthine <=> Xanthosine 5'-phosphate. Xanthosine 5'-phosphate + Diphosphate <=> Xanthine + 5-Phospho-alpha-D-ribose 1-diphosphate (R02142, EC 2.4.2.8). Catalysed by hypoxanthine phosphoribosyltransferase: hpt.
- dATP <=> dADP. dATP + Pyruvate <=> dADP + Phosphoenolpyruvate (R01138, EC 2.7.1.40). Catalysed by pyruvate kinase: pyk.
- IMP <=> Hypoxanthine. IMP + Diphosphate <=> Hypoxanthine + 5-Phospho-alpha-D-ribose 1-diphosphate (R01132, EC 2.4.2.8). Catalysed by hypoxanthine phosphoribosyltransferase: hpt.
- (Indol-3-yl)acetamide <=> 3-Indoleacetonitrile. (Indol-3-yl)acetamide <=> 3-Indoleacetonitrile + H2O (R04020, EC 4.2.1.84). Catalysed by nitrile hydratase subunit alpha: nthA (ABXT66_01660).
- dGDP <=> dGTP. dGTP + Pyruvate <=> dGDP + Phosphoenolpyruvate (R01858, EC 2.7.1.40). Catalysed by pyruvate kinase: pyk.
- 5-Oxoproline <=> L-Glutamate. ATP + 5-Oxoproline + 2 H2O <=> ADP + Orthophosphate + L-Glutamate (R00251, EC 3.5.2.9). Catalysed by 5-oxoprolinase (ATP-hydrolysing): ABXT66_07095.
- Propanoate <=> Propanoyl-CoA. ATP + Propanoate + CoA <=> AMP + Diphosphate + Propanoyl-CoA (R00925, EC 6.2.1.1). Catalysed by acetyl-CoA synthetase: acs.
- Glutathione disulfide <=> Glutathione. 2 Glutathione + NADP+ <=> Glutathione disulfide + NADPH + H+ (R00115, EC 1.8.1.7). Catalysed by glutathione reductase (NADPH): gorA (ABXT66_06355).

[Other genes on the map]
- atpA (ABXT66_00840): F-type H+/Na+-transporting ATPase subunit alpha [K02111; EC 7.1.2.2, 7.2.2.1]
- atpD (ABXT66_00850): F-type H+/Na+-transporting ATPase subunit beta [K02112; EC 7.1.2.2, 7.2.2.1]
